filtered-Reactions.tbl (DriesClose/Validation-PaRMMoSaHN): seleno-amino acid detoxification and volatilization I
Organism: an organism or community that the file does not name
4 reactions and 5 genes.

1. L-methionine methanethiol-lyase (deaminating;2-oxobutanoate-forming), EC 4.4.1.11
   H2O + L-Methionine -> NH3 + MTTL + 2-Oxobutyrate  (cytosol)
   Genes: BCPNCO_00570 or BCPNCO_02180 or BCPNCO_02185 or BCPNCO_04915 or BCPNCO_14250

2. Selenomethionine methanethiol-lyase (deaminating), EC 4.4.1.11
   H2O + Selenomethionine <-> NH3 + 2-Oxobutyrate + Methaneselenol  (cytosol)
   Genes: BCPNCO_00570 or BCPNCO_02180 or BCPNCO_02185 or BCPNCO_04915 or BCPNCO_14250

3. L-methionine methanethiol-lyase, EC 4.4.1.11
   L-Methionine <-> MTTL + 2-Aminobut-2-enoate  (cytosol)
   Genes: BCPNCO_00570 or BCPNCO_02180 or BCPNCO_02185 or BCPNCO_04915 or BCPNCO_14250

4. 2-Aminobut-2-enoate aminohydrolase (spontaneous), EC 4.4.1.2
   H2O + 2-Aminobut-2-enoate -> NH3 + 2-Oxobutyrate  (cytosol)
   Genes: BCPNCO_00570 or BCPNCO_02180 or BCPNCO_02185 or BCPNCO_04915 or BCPNCO_14250

Genes: BCPNCO_00570, BCPNCO_02180, BCPNCO_02185, BCPNCO_04915, BCPNCO_14250